L-arginine biosynthesis IV (archaebacteria) in an organism or community that the file does not name
Subsystem of filtered-Reactions.tbl (DriesClose/Validation-PaRMMoSaHN), a genome-scale metabolic model of an organism or community that the file does not name. It holds 5 reactions and 6 genes.

1. hydrogen-carbonate:L-glutamine amido-ligase (ADP-forming, carbamate-phosphorylating), EC 6.3.5.5, 2.7.2.9
   H2O + 2 ATP + L-Glutamine + H2CO3 -> 2 H+ + 2 ADP + Phosphate + L-Glutamate + Carbamoylphosphate  (cytosol)
   Genes: (KMAKEL_05115 or KMAKEL_11735 or KMAKEL_12710) and KMAKEL_05120

2. Carbamoyl-phosphate:L-ornithine carbamoyltransferase, EC 2.1.3.3
   Carbamoylphosphate + Ornithine -> H+ + Phosphate + Citrulline  (cytosol)

3. L-Citrulline:L-aspartate ligase (AMP-forming), EC 6.3.4.5
   ATP + L-Aspartate + Citrulline -> 2 H+ + AMP + PPi + L-Argininosuccinate  (cytosol)
   Genes: KMAKEL_05600

4. 2-(Nomega-L-arginino)succinate arginine-lyase (fumarate-forming), EC 4.3.2.1
   L-Argininosuccinate <-> Fumarate + L-Arginine  (cytosol)
   Genes: KMAKEL_01325

5. rxn07456, EC 6.3.5.5, 2.7.2.9
   NH3 + 2 ATP + H2CO3 -> 2 H+ + 2 ADP + Phosphate + Carbamoylphosphate  (cytosol)
   Genes: (KMAKEL_05115 or KMAKEL_11735 or KMAKEL_12710) and KMAKEL_05120